# De Novo Triacylglycerol Biosynthesis TG(20:3(8Z,11Z,14Z)/20:3(5Z,8Z,11Z)/22:6(4Z,7Z,10Z,13Z,16Z,19Z)) (SMP0160683)

Organism: Bos taurus
Category: Metabolite Pathway / Metabolic
Propagated by homology from SMP0035119

## Summary
A triglyceride (TG, triacylglycerol, TAG, or triacylglyceride) is an ester derived from glycerol and three fatty acids. Triglycerides are the main constituents of body fat in humans and other animals, as well as vegetable fat. They are also present in the blood to enable the bidirectional transference of adipose fat and blood glucose from the liver, and are a major component of human skin oils. (Wikipedia) De novo biosynthesis of triglycerides is also known as the phosphatidic acid pathway, and it is mainly associated with the liver and adipose tissue. All membrane-localized enzymes are coloured dark green in the image. First, dihydroxyacetone phosphate (or glycerone phosphate) from glycolysis is used by the cytosolic enzyme glycerol-3-phosphate dehydrogenase [NAD(+)] to synthesize sn-glycerol 3-phosphate. Second, the mitochondrial outer membrane enzyme glycerol-3-phosphate acyltransferase esterifies an acyl-group to the sn-1 position of sn-glycerol 3-phosphate to form 1-acyl-sn-glycerol 3-phosphate (lysophosphatidic acid or LPA). The next three steps are localized to the endoplasmic reticulum membrane. The enzyme 1-acyl-sn-glycerol-3-phosphate acyltransferase converts LPA into phosphatidic acid (1,2-diacyl-sn-glycerol 3-phosphate) by esterifying an acyl-group to the sn-2 position of the glycerol backbone. Next, magnesium-dependent phosphatidate phosphatase catalyzes the conversion of phosphatidic acid into diacylglycerol. Last, the enzyme diacylglycerol O-acyltransferase synthesizes triacylglycerol from diacylglycerol and a fatty acyl-CoA.

## Reactions among these elements
1. Dihydroxyacetone phosphate + NADH => Glycerol 3-phosphate + NAD; catalysed by Glycerol-3-phosphate dehydrogenase [NAD(+)], cytoplasmic (GPD1)
2. Dihomo-γ-Linolenoyl-CoA + Glycerol 3-phosphate => Coenzyme A + LysoPA(20:3(8Z,11Z,14Z)/0:0); catalysed by Glycerol-3-phosphate acyltransferase (GNPAT)
3. LysoPA(20:3(8Z,11Z,14Z)/0:0) + Meadoyl-CoA => Coenzyme A + PA(20:3(8Z,11Z,14Z)/20:3(5Z,8Z,11Z)); catalysed by 1-Acyl-sn-glycerol-3-phosphate acyltransferase
4. PA(20:3(8Z,11Z,14Z)/20:3(5Z,8Z,11Z)) + Water => DG(20:3(8Z,11Z,14Z)/20:3(5Z,8Z,11Z)/0:0) + Phosphate; catalysed by Phosphatidate phosphatase
5. DG(20:3(8Z,11Z,14Z)/20:3(5Z,8Z,11Z)/0:0) + Docosahexaenoyl-CoA => TG(20:3(8Z,11Z,14Z)/20:3(5Z,8Z,11Z)/22:6(4Z,7Z,10Z,13Z,16Z,19Z)) + Coenzyme A; catalysed by Diacylglycerol O-acyltransferase

## Proteins
Glycerol-3-phosphate dehydrogenase [NAD(+)], cytoplasmic (GPD1, Q5EA88)

## Metabolites
Coenzyme A; DG(20:3(8Z,11Z,14Z)/20:3(5Z,8Z,11Z)/0:0); Dihomo-γ-Linolenoyl-CoA; Dihydroxyacetone phosphate; Docosahexaenoyl-CoA; Glycerol 3-phosphate; Hydrogen Ion; LysoPA(20:3(8Z,11Z,14Z)/0:0); Meadoyl-CoA; NAD; NADH; PA(20:3(8Z,11Z,14Z)/20:3(5Z,8Z,11Z)); Phosphate; TG(20:3(8Z,11Z,14Z)/20:3(5Z,8Z,11Z)/22:6(4Z,7Z,10Z,13Z,16Z,19Z)); Water

## References
PMID 16305752, PMID 16276094, PMID 11860120, PMID 19393038, PMID 11827942, PMID 12077321